Pyrimidine metabolism in Helicobacter pylori oki128
Subsystem of 1382922.3 (emmamglass/Bacterial_Pathogens_GENRE_Database), a genome-scale metabolic model of Helicobacter pylori oki128. It holds 47 reactions and 52 genes.
The model file names no subsystems; reactions are grouped by the subsystem or pathway that their identifiers have in BiGG, VMH, KEGG or MetaCyc, so a group may be only a fragment of its pathway.
Identifiers like sta:STHERM_c22350 are KEGG genes, often of other species, which seem to stand in for this genome's matching genes.

1. Deoxycytidine Triphosphate:Dna Deoxynucleotidyltransferase (Dna-Directed), EC 2.7.7.7
   PPi => dCTP  (cytosol)
   Genes: sta:STHERM_c22350 or ncn:BZZ01_21415 or rgn:RGna_12450 or hpyd:HPOKI128_03410 or hpyd:HPOKI128_06640 or hpyd:HPOKI128_06695 or hpyd:HPOKI128_02225 or hpyd:HPOKI128_05915 or hpyd:HPOKI128_02510 or rub:GBA63_16850 or hpv:HPV225_1472 or hpyd:HPOKI128_07680 or got:AXE85_05415

2. Dctp Deaminase, EC 3.5.4.13
   H2O + H+ + dCTP <=> dUTP + NH3  (cytosol)
   Genes: hpyd:HPOKI128_05095

3. Dutp Pyrophosphatase, EC 3.6.1.19, 3.6.1.23
   H2O + dUTP => PPi + 2 H+ + dUMP  (cytosol)
   Genes: hhm:BN341_17700 or hpyd:HPOKI128_04150

4. 5'-Nucleotidase (Dump), EC 3.1.3.5
   dUMP + H2O => Deoxyuridine + Phosphate  (cytosol)
   Genes: tnr:Thena_1171 or hsd:SD1D_2073 or hpyd:HPOKI128_04455

5. Deoxycytidine aminohydrolase, EC 3.5.4.14, 3.5.4.5
   H2O + H+ + Deoxycytidine <=> NH3 + Deoxyuridine  (cytosol)
   Genes: dau:Daud_2046

6. deoxyuridine:orthophosphate 2-deoxy-D-ribosyltransferase, EC 2.4.2.1, 2.4.2.23, 2.4.2.3
   Phosphate + Deoxyuridine <=> Uracil + deoxyribose-1-phosphate  (cytosol)
   Genes: grl:LPB144_01320 or hpyd:HPOKI128_05625

7. 5,10-Methylenetetrahydrofolate,Nadph:Dump C-Methyltransferase, EC 2.1.1.148
   5-10-Methylenetetrahydrofolate + dUMP + FADH2 <=> FAD + Tetrahydrofolate + dTMP  (cytosol)
   Genes: hpo:HMPREF4655_20125

8. 5'-nucleotidase (dTMP), EC 3.1.3.35, 3.1.3.5
   dTMP + H2O => Thymidine + Phosphate  (cytosol)
   Genes: tnr:Thena_1171 or hsd:SD1D_2073 or hpyd:HPOKI128_04455

9. Thymidylate Kinase, EC 2.7.4.12, 2.7.4.13, 2.7.4.9
   ATP + H+ + dTMP <=> dTDP + ADP  (cytosol)
   Genes: hpyd:HPOKI128_06625

10. Dtdp Phosphotransferase, EC 2.7.4.6
   ATP + dTDP <=> ADP + TTP  (cytosol)
   Genes: hpyd:HPOKI128_01085

11. ATP:dUMP phosphotransferase, EC 2.7.4.4, 2.7.4.9
   ATP + H+ + dUMP <=> ADP + dUDP  (cytosol)
   Genes: hpyd:HPOKI128_06625

12. 2'-Deoxyuridine 5'-diphosphate:oxidized-thioredoxin, EC 1.17.4.1
   UDP + trdrd <=> dUDP + H2O + trdox  (cytosol)
   Genes: hpyd:HPOKI128_03225 or hpyd:HPOKI128_05135

13. Dudp Phosphotransferase, EC 2.7.4.6
   ATP + dUDP <=> ADP + dUTP  (cytosol)
   Genes: hpyd:HPOKI128_01085

14. Thioredoxin Reductase (Nadph), EC 1.6.4.5, 1.8.1.9
   trdox + NADPH + H+ <=> trdrd + NADP  (cytosol)
   Genes: hpyd:HPOKI128_03965 or hpyd:HPOKI128_05525 or tsh:Tsac_0928 or mhad:B586_16720

15. 2'-Deoxycytidine diphosphate:oxidized-thioredoxin 2'-oxidoreductase, EC 1.17.4.1
   CDP + trdrd <=> dCDP + H2O + trdox  (cytosol)
   Genes: hpyd:HPOKI128_03225 or hpyd:HPOKI128_05135

16. Dcdp Phosphotransferase, EC 2.7.4.6
   ATP + dCDP <=> ADP + dCTP  (cytosol)
   Genes: hpyd:HPOKI128_01085

17. Deoxythymidine Triphosphate:Dna Deoxynucleotidyltransferase (Dna-Directed), EC 2.7.7.7
   PPi => TTP  (cytosol)
   Genes: sta:STHERM_c22350 or ncn:BZZ01_21415 or rgn:RGna_12450 or hpyd:HPOKI128_03410 or hpyd:HPOKI128_06640 or hpyd:HPOKI128_06695 or hpyd:HPOKI128_02225 or hpyd:HPOKI128_05915 or hpyd:HPOKI128_02510 or rub:GBA63_16850 or hpv:HPV225_1472 or hpyd:HPOKI128_07680 or got:AXE85_05415

18. 2',3'-Cyclic UMP 3'-nucleotidohydrolase, EC 3.1.4.16
   2',3'-Cyclic UMP + H2O <=> 3'-UMP + H+  (cytosol)
   Genes: hpyd:HPOKI128_05960 or hpyd:HPOKI128_00605

19. 3'-nucleotidase (3'-UMP), EC 3.1.3.6
   H2O + 3'-UMP => Uridine + Phosphate  (cytosol)
   Genes: hpyd:HPOKI128_05960 or hpyd:HPOKI128_00605

20. Cytidine Deaminase, EC 3.5.4.5
   H2O + H+ + Cytidine <=> NH3 + Uridine  (cytosol)
   Genes: dau:Daud_2046

21. 2',3'-Cyclic CMP 3'-nucleotidohydrolase, EC 3.1.4.16
   2',3'-Cyclic CMP + H2O <=> 3'-CMP + H+  (cytosol)
   Genes: hpyd:HPOKI128_05960 or hpyd:HPOKI128_00605

22. 3'-nucleotidase (3'-cMP), EC 3.1.3.6
   H2O + 3'-CMP => Cytidine + Phosphate  (cytosol)
   Genes: hpyd:HPOKI128_05960 or hpyd:HPOKI128_00605

23. ODCase, EC 4.1.1.23
   Orotidylic acid + H+ => UMP + CO2  (cytosol)
   Genes: hhq:HPSH169_00030

24. Rxnqt-4150, EC 3.1.3.5
   H2O + UMP => Phosphate + Uridine  (cytosol)
   Genes: tnr:Thena_1171 or hpyd:HPOKI128_04455

25. Ump Kinase, EC 2.7.4.14, 2.7.4.22, 2.7.4.4
   ATP + H+ + UMP <=> ADP + UDP  (cytosol)
   Genes: hpa:HPAG1_0762

26. CARBPSYN-RXN, EC 6.3.5.5
   H2O + 2 ATP + L-Glutamine + H2CO3 => Carbamoylphosphate + 2 ADP + Phosphate + L-Glutamate + 2 H+  (cytosol)
   Genes: hpyd:HPOKI128_04400 or haxi:HAALTHF_04080n or hpyd:HPOKI128_05950

27. ASPCARBTRANS-RXN, EC 2.1.3.2
   L-Aspartate + Carbamoylphosphate => Phosphate + H+ + N-Carbamoyl-L-aspartate  (cytosol)
   Genes: hpyd:HPOKI128_01910

28. Dihydroorotase, EC 3.5.2.3
   N-Carbamoyl-L-aspartate + H+ <=> S-Dihydroorotate + H2O  (cytosol)
   Genes: hpyd:HPOKI128_02760 or hpyd:HPOKI128_01455

29. (S)-dihydroorotate:quinone oxidoreductase, EC 1.3.5.2
   Chinone + S-Dihydroorotate <=> Quinol + Orotate  (cytosol)
   Genes: hpyd:HPOKI128_02275

30. OPRT, EC 2.4.2.10
   PPi + H+ + Orotidylic acid <=> Orotate + PRPP  (cytosol)
   Genes: hpyd:HPOKI128_07630

31. UTP:RNA uridylyltransferase, EC 2.7.7.48, 2.7.7.52, 2.7.7.6
   PPi => UTP  (cytosol)
   Genes: heo:C694_03985 or hpyd:HPOKI128_07435 or hpyd:HPOKI128_05725

32. CTP aminohydrolase, EC 3.5.4.13
   H2O + CTP + H+ <=> NH3 + UTP  (cytosol)
   Genes: hpyd:HPOKI128_05095

33. CTP synthase, EC 6.3.4.2
   H2O + ATP + L-Glutamine + UTP => ADP + Phosphate + L-Glutamate + CTP + 2 H+  (cytosol)
   Genes: hpo:HMPREF4655_20590 or hhm:BN341_18130

34. ATP:CDP phosphotransferase, EC 2.7.4.6
   ATP + CDP <=> ADP + CTP  (cytosol)
   Genes: hpyd:HPOKI128_01085

35. Utp:Ammonia Ligase (Adp-Forming), EC 6.3.4.2
   ATP + NH3 + UTP => ADP + Phosphate + CTP + 2 H+  (cytosol)
   Genes: hpo:HMPREF4655_20590 or hhm:BN341_18130

36. ATP:UDP phosphotransferase, EC 2.7.4.6
   ATP + UDP <=> ADP + UTP  (cytosol)
   Genes: hpyd:HPOKI128_01085

37. Ctp:Rna Cytidylyltransferase (Dna-Directed), EC 2.7.7.48, 2.7.7.6
   PPi => CTP  (cytosol)
   Genes: heo:C694_03985 or hpyd:HPOKI128_07435 or hpyd:HPOKI128_05725

38. 5'-Nucleotidase (Dcmp), EC 3.1.3.-, 3.1.3.5
   dCMP + H2O => Deoxycytidine + Phosphate  (cytosol)
   Genes: tnr:Thena_1171 or hsd:SD1D_2073 or hpyd:HPOKI128_04455

39. Cytidine-5'-Monophosphate Phosphohydrolase, EC 3.1.3.5, 3.1.3.91
   H2O + CMP => Phosphate + Cytidine  (cytosol)
   Genes: tnr:Thena_1171 or hpyd:HPOKI128_04455

40. R09982
   (2Z)-3-aminoprop-2-enoate => (2Z)-3-aminoprop-2-eneperoxoic acid  (cytosol)
   Genes: atn:FM020_07960

41. Beta-ureidopropionase, EC 3.5.1.6
   3-Ureidopropanoate + H2O + 2 H+ => CO2 + NH3 + beta-Alanine  (cytosol)
   Genes: sulc:CVO_06135

42. 3-Ureidoisobutyrate amidohydrolase, EC 3.5.1.6
   3-Ureidoisobutyrate + H2O + 2 H+ => L-3-Amino-isobutyrate + CO2 + NH3  (cytosol)
   Genes: sulc:CVO_06135

43. 5-Methylcytosine aminohydrolase, EC 3.5.4.1
   5-Methylcytosine + H2O + H+ <=> Thymine + NH3  (cytosol)
   Genes: loki:Lokiarch_40350

44. Cytosine aminohydrolase, EC 3.5.4.1
   Cytosine + H2O + H+ => NH3 + Uracil  (cytosol)
   Genes: loki:Lokiarch_40350

45. Atp:2'-Deoxy-5-Hydroxymethylcytidine-5'-Diphosphate Phosphotransferase, EC 2.7.4.6
   2'-Deoxy-5-hydroxymethylcytidine-5'-diphosphate + ATP <=> 2'-Deoxy-5-hydroxymethylcytidine-5'-triphosphate + ADP  (cytosol)
   Genes: hpyd:HPOKI128_01085

46. Polyribonucleotide:Phosphate Uridylyltransferase, EC 2.7.7.8
   Phosphate => UDP  (cytosol)
   Genes: hpyd:HPOKI128_05835

47. Polyribonucleotide:Phosphate Cytidylyltransferase, EC 2.7.7.8
   Phosphate => CDP  (cytosol)
   Genes: hpyd:HPOKI128_05835